YL31 (AGStecher/OMM12-Resource): L-phenylalanine biosynthesis II
Organism: Flavonifractor plautii
3 reactions and 3 genes.

1. Chorismate pyruvatemutase, EC 5.4.99.5
   Chorismate => Prephenate  (cytosol)
   Genes: QQR07314_1

2. L-arogenate:2-oxoglutarate aminotransferase, EC 2.6.1.78
   Oxaloacetate + Pretyrosine <=> L-Aspartate + Prephenate  (cytosol)
   Genes: QQR05048_1 or QQR07658_1

3. L-arogenate:2-oxoglutarate aminotransferase, EC 2.6.1.79
   2-Oxoglutarate + Pretyrosine <=> L-Glutamate + Prephenate  (cytosol)
   Genes: QQR05048_1 or QQR07658_1